# Inositol phosphate metabolism - Shewanella sp. ANA-3
KEGG pathway shn00562
Organism: Shewanella sp. ANA-3 (Prokaryotes > Bacteria > other Gammaproteobacteria > Shewanella)
Projected from a reference pathway through KEGG orthologs, so not all of it need apply to this organism.
Class: Metabolism > Carbohydrate metabolism

[Reactions]
1D-myo-Inositol 3-phosphate => myo-Inositol. 1D-myo-Inositol 3-phosphate + H2O <=> myo-Inositol + Orthophosphate (R01187, EC 3.1.3.25). Catalysed by myo-inositol-1(or 4)-monophosphatase: Shewana3_2284.
Inositol 1-phosphate => myo-Inositol. Inositol 1-phosphate + H2O <=> myo-Inositol + Orthophosphate (R01185, EC 3.1.3.25). Catalysed by myo-inositol-1(or 4)-monophosphatase: Shewana3_2284.
3-Oxopropanoate => Acetyl-CoA. 3-Oxopropanoate + CoA + NAD+ <=> Acetyl-CoA + CO2 + NADH + H+ (R00705, EC 1.2.1.18, 1.2.1.27). Catalysed by malonate-semialdehyde dehydrogenase (acetylating) / methylmalonate-semialdehyde dehydrogenase: Shewana3_3107, Shewana3_2770.
3-Oxopropanoate => Acetyl-CoA. 3-Oxopropanoate + CoA + NADP+ <=> Acetyl-CoA + CO2 + NADPH + H+ (R00706, EC 1.2.1.18). Catalysed by malonate-semialdehyde dehydrogenase (acetylating) / methylmalonate-semialdehyde dehydrogenase: Shewana3_3107, Shewana3_2770.
Glycerone phosphate => D-Glyceraldehyde 3-phosphate. D-Glyceraldehyde 3-phosphate <=> Glycerone phosphate (R01015, EC 5.3.1.1). Catalysed by triosephosphate isomerase (TIM): Shewana3_1026.
myo-Inositol 4-phosphate => myo-Inositol. myo-Inositol 4-phosphate + H2O <=> myo-Inositol + Orthophosphate (R01186, EC 3.1.3.25). Catalysed by myo-inositol-1(or 4)-monophosphatase: Shewana3_2284.
Phytic acid => D-myo-Inositol 1,2,4,5,6-pentakisphosphate. Phytic acid + H2O <=> D-myo-Inositol 1,2,4,5,6-pentakisphosphate + Orthophosphate (R03371, EC 3.1.3.8). Catalysed by 3-phytase: Shewana3_2208.
